One subsystem of 152 (SBRG/bigg_models), a genome-scale metabolic model of an organism or community that the file does not name: 22 reactions and 23 genes.

reaction | equation | compartment | EC | gene rule | PMID
Alanyl-tRNA synthetase | tRNA(Ala) + ATP + L-Alanine -> Diphosphate + AMP + L-Alanyl-tRNA(Ala) | cytosol | 6.1.1.7 | EKO11_1078 | -
Arginyl-tRNA synthetase | L-Arginine + ATP + tRNA(Arg) -> Diphosphate + L-Arginyl-tRNA(Arg) + AMP | cytosol | 6.1.1.19 | EKO11_1892 | -
Asparaginyl-tRNA synthetase | tRNA(Asn) + ATP + L-Asparagine -> Diphosphate + AMP + L-Asparaginyl-tRNA(Asn) | cytosol | 6.1.1.22 | EKO11_2900 | -
Aspartyl-tRNA synthetase | tRNA(Asp) + L-Aspartate + ATP -> Diphosphate + L-Aspartyl-tRNA(Asp) + AMP | cytosol | 6.1.1.12, 6.1.1.23 | EKO11_1902 | -
Cysteinyl-tRNA synthetase | tRNA(Cys) + ATP + L-Cysteine -> L-Cysteinyl-tRNA(Cys) + Diphosphate + AMP | cytosol | 6.1.1.15, 6.1.1.16 | EKO11_3321 | -
Glutaminyl-tRNA synthetase | L-Glutamine + tRNA(Gln) + ATP -> L-Glutaminyl-tRNA(Gln) + Diphosphate + AMP | cytosol | 6.1.1.18 | EKO11_3197 | -
Glycyl-tRNA synthetase | ATP + tRNA(Gly) + Glycine -> Diphosphate + AMP + Glycyl-tRNA(Gly) | cytosol | 6.1.1.14 | EKO11_0168 and EKO11_0167 | -
Histidyl-tRNA synthetase | tRNA(His) + L-Histidine + ATP -> Diphosphate + AMP + L-Histidyl-tRNA(His) | cytosol | 6.1.1.21 | EKO11_1219 | -
Isoleucyl-tRNA synthetase | L-Isoleucine + tRNA(Ile) + ATP -> Diphosphate + AMP + L-Isoleucyl-tRNA(Ile) | cytosol | 6.1.1.5 | EKO11_3887 | -
Leucyl-tRNA synthetase | tRNA(Leu) + ATP + L-Leucine -> Diphosphate + AMP + L-Leucyl-tRNA(Leu) | cytosol | 6.1.1.4 | EKO11_3224 | -
Lysyl-tRNA synthetase | tRNA(Lys) + L-Lysine + ATP -> Diphosphate + AMP + L-Lysine-tRNA (Lys) | cytosol | 6.1.1.6 | EKO11_0841 or EKO11_0841 | -
Methionyl-tRNA synthetase | L-Methionine + ATP + tRNA(Met) -> Diphosphate + AMP + L-Methionyl-tRNA (Met) | cytosol | 6.1.1.10 | EKO11_1640 | -
Methionyl-tRNA formyltransferase | 10-Formyltetrahydrofolate + L-Methionyl-tRNA (Met) -> 5,6,7,8-Tetrahydrofolate + H+ + N-Formylmethionyl-tRNA | cytosol | 2.1.2.9 | EKO11_0444 | -
Phenylalanyl-tRNA synthetase | tRNA(Phe) + L-Phenylalanine + ATP -> Diphosphate + L-Phenylalanyl-tRNA(Phe) + AMP | cytosol | 6.1.1.20 | EKO11_2062 and EKO11_2061 | -
Prolyl-tRNA synthetase | L-Proline + tRNA(Pro) + ATP -> Diphosphate + AMP + L-Prolyl-tRNA(Pro) | cytosol | 6.1.1.15 | EKO11_3723 | -
Seryl-tRNA synthetase | tRNA(Ser) + L-Serine + ATP -> Diphosphate + AMP + L-Seryl-tRNA(Ser) | cytosol | 6.1.1.11 | EKO11_2944 | -
Seryl-tRNA synthetase (selenocystein) | tRNA(SeCys) + L-Serine + ATP -> AMP + Diphosphate + L-Seryl-tRNA(Sec) | cytosol | 6.1.1.11 | EKO11_2944 | -
Selenocysteine synthase | Selenophosphate + L-Seryl-tRNA(Sec) -> Phosphate + L-Selenocysteinyl-tRNA(Sec) + H+ | cytosol | 2.9.1.1 | EKO11_0134 | -
Threonyl-tRNA synthetase | tRNA(Thr) + L-Threonine + ATP -> Diphosphate + AMP + L-Threonyl-tRNA(Thr) | cytosol | 6.1.1.3 | EKO11_2057 | -
Tryptophanyl-tRNA synthetase | tRNA(Trp) + L-Tryptophan + ATP -> Diphosphate + L-Tryptophanyl-tRNA(Trp) + AMP | cytosol | 6.1.1.2 | EKO11_0361 | -
Tyrosyl-tRNA synthetase | tRNA(Tyr) + L-Tyrosine + ATP -> Diphosphate + L-Tyrosyl-tRNA(Tyr) + AMP | cytosol | 6.1.1.1 | EKO11_2137 | -
Valyl-tRNA synthetase | tRNA(Val) + ATP + L-Valine -> Diphosphate + AMP + L-Valyl-tRNA(Val) | cytosol | 6.1.1.9 | EKO11_4055 | -

Subsystem: tRNA Charging